# Cardiolipin Biosynthesis CL(a-13:0/a-15:0/i-14:0/i-19:0)[rac] (SMP0412433)

Organism: Mus musculus
Category: Metabolite Pathway / Metabolic

## Description
Cardiolipin (CL) is an important component of the inner mitochondrial membrane where it constitutes about 20% of the total lipid composition. It is essential for the optimal function of numerous enzymes that are involved in mitochondrial energy metabolism (Wikipedia). Cardiolipin biosynthesis occurs mainly in the mitochondria, but there also exists an alternative synthesis route for CDP-diacylglycerol that takes place in the endoplasmic reticulum. This second route may supplement this pathway. All membrane-localized enzymes are coloured dark green in the image. First, dihydroxyacetone phosphate (or glycerone phosphate) from glycolysis is used by the cytosolic enzyme glycerol-3-phosphate dehydrogenase [NAD(+)] to synthesize sn-glycerol 3-phosphate. Second, the mitochondrial outer membrane enzyme glycerol-3-phosphate acyltransferase esterifies an acyl-group to the sn-1 position of sn-glycerol 3-phosphate to form 1-acyl-sn-glycerol 3-phosphate (lysophosphatidic acid or LPA). Third, the enzyme 1-acyl-sn-glycerol-3-phosphate acyltransferase converts LPA into phosphatidic acid (PA or 1,2-diacyl-sn-glycerol 3-phosphate) by esterifying an acyl-group to the sn-2 position of the glycerol backbone. PA is then transferred to the inner mitochondrial membrane to continue cardiolipin synthesis. Fourth, magnesium-dependent phosphatidate cytidylyltransferase catalyzes the conversion of PA into CDP-diacylglycerol. Fifth, CDP-diacylglycerol--glycerol-3-phosphate 3-phosphatidyltransferase synthesizes phosphatidylglycerophosphate (PGP). Sixth, phosphatidylglycerophosphatase and protein-tyrosine phosphatase dephosphorylates PGP to form phosphatidylglycerol (PG). Last, cardiolipin synthase catalyzes the synthesis of cardiolipin by transferring a phosphatidyl group from a second CDP-diacylglycerol to PG. It requires a divalent metal cation cofactor.

## References
PMID 3027100, PMID 3755721, PMID 3015943, PMID 1721057, PMID 16682971, PMID 16141072